# Arabinogalactan biosynthesis - Mycobacterium - Mycobacterium tuberculosis variant bovis AF2122/97
KEGG pathway mbo00572
Organism: Mycobacterium tuberculosis variant bovis AF2122/97 (Prokaryotes > Bacteria > Actinomycetota > Mycobacterium)
The steps and any description are KEGG's general ones. This genome's genes are matched to them by orthology.
Class: Metabolism > Glycan biosynthesis and metabolism

Just like lipoarabinomannan (map00571), arabinogalactan (AG) is a major heteropolysaccharide found on the mycobacterium cell wall. AG consists of a linear galactan chain of galactofuranosyl (Galf) residues covalently connected to peptidoglycan (PG), with branches of three similar arabinan chains comprising arabinofuranosyl (Araf) residues. The non-reducing ends of arabinans are often covalently attached to the long fatty acids of mycolic acids. Thus, the covalently linked network of PG and mycolylated AG, termed the mycolyl-arabinogalactan-peptidoglycan (mAGP) complex, forms an exceptionally robust cell wall and provides a permeability barrier to antibiotics.

Galactofuranan biosynthesis, decaprenyl phosphate + UDP-GlcNAc (+ dTDP-Rha/UDP-Galf) => GL-5 (module M00888, complete in this genome):
1) Decaprenol phosphate + UDP-N-acetyl-D-glucosamine => GlcNAc-pyrophosphoryldecaprenol. UDP-N-acetyl-D-glucosamine + Decaprenol phosphate <=> UMP + GlcNAc-pyrophosphoryldecaprenol (R12075, EC 2.7.8.35). Catalysed by UDP-GlcNAc:undecaprenyl-phosphate/decaprenyl-phosphate GlcNAc-1-phosphate transferase: rfe (BQ2027_MB1334).
2) GlcNAc-pyrophosphoryldecaprenol + dTDP-L-rhamnose => Rhamnosyl-N-acetyl-glucosaminyl-decaprenyl diphosphate. dTDP-L-rhamnose + GlcNAc-pyrophosphoryldecaprenol <=> dTDP + Rhamnosyl-N-acetyl-glucosaminyl-decaprenyl diphosphate (R12077, EC 2.4.1.289). Catalysed by N-acetylglucosaminyl-diphospho-decaprenol L-rhamnosyltransferase: wbbL1 (BQ2027_MB3293C).
3) Rhamnosyl-N-acetyl-glucosaminyl-decaprenyl diphosphate + UDP-alpha-D-galactofuranose => Glycolipid 3. UDP-alpha-D-galactofuranose + Rhamnosyl-N-acetyl-glucosaminyl-decaprenyl diphosphate <=> UDP + Glycolipid 3 (R12078, EC 2.4.1.287). Catalysed by rhamnopyranosyl-N-acetylglucosaminyl-diphospho-decaprenol beta-1,3/1,4-galactofuranosyltransferase: glft1 (BQ2027_MB3811).
4) Glycolipid 3 => Glycolipid 4. UDP-alpha-D-galactofuranose + Glycolipid 3 <=> UDP + Glycolipid 4 (R12079, EC 2.4.1.287). Catalysed by rhamnopyranosyl-N-acetylglucosaminyl-diphospho-decaprenol beta-1,3/1,4-galactofuranosyltransferase: glft1.
5) Glycolipid 4 => Glycolipid 5. UDP-alpha-D-galactofuranose + Glycolipid 4 <=> UDP + Glycolipid 5 (R12080, EC 2.4.1.288). Catalysed by galactofuranosylgalactofuranosylrhamnosyl-N-acetylglucosaminyl-diphospho-decaprenol beta-1,5/1,6-galactofuranosyltransferase: glft2 (BQ2027_MB3838C).

Further reactions:
  AGP + Trehalose monomycolate => mAGP. Trehalose monomycolate + AGP <=> alpha,alpha-Trehalose + mAGP (R13278, EC 2.3.1.-). Catalysed by diacylglycerol O-acyltransferase / trehalose O-mycolyltransferase / mycolyltransferase Ag85: fbpB (BQ2027_MB1918C), fbpC (BQ2027_MB0134C), fbpA (BQ2027_MB3834C).

Other genes on the map:
  afta (BQ2027_MB3821): arabinofuranosyltransferase afta [K13686; EC 2.4.2.46]
  aftb (BQ2027_MB3835C): possible arabinofuranosyltransferase aftb [K13687; EC 2.4.2.-]
  aftc (BQ2027_MB2692): possible arabinofuranosyltransferase aftc [K16647; EC 2.4.2.47]
  embA (BQ2027_MB3823): INTEGRAL MEMBRANE INDOLYLACETYLINOSITOL ARABINOSYLTRANSFERASE EMBA (ARABINOSYLINDOLYLACETYLINOSITOL SYNTHASE) [K11385; EC 2.4.2.-]
  embB (BQ2027_MB3824): INTEGRAL MEMBRANE INDOLYLACETYLINOSITOL ARABINOSYLTRANSFERASE EMBB (ARABINOSYLINDOLYLACETYLINOSITOL SYNTHASE) [K11386; EC 2.4.2.-]
  aftd (BQ2027_MB0241C): possible arabinofuranosyltransferase aftd [K16648; EC 2.4.2.-]
  BQ2027_MB3808: PROBABLE CONSERVED TRANSMEMBRANE PROTEIN ALANINE AND LEUCINE RICH [K22902]

Modules complete in this genome:
  Galactofuranan biosynthesis, decaprenyl phosphate + UDP-GlcNAc (+ dTDP-Rha/UDP-Galf) => GL-5 (M00888)
